Alanine and Aspartate Metabolism in an organism or community that the file does not name
Subsystem of Skeletal Muscle ['T3(81416)'] (ACabbia/tissueModels-distance), a genome-scale metabolic model of an organism or community that the file does not name. It holds 9 reactions and 11 genes.
The model file names no subsystems; reactions are grouped by the subsystem or pathway that their identifiers have in BiGG, VMH, KEGG or MetaCyc, so a group may be only a fragment of its pathway.

- L-alanine + glyoxylate -> glycine + pyruvate in the mitochondrion. alanine-glyoxylate transaminase (irreversible), mitochondrial (EC 2.6.1.44), encoded by HGNC:14404 or HGNC:14412.
- L-alanine + glyoxylate -> glycine + pyruvate in the peroxisome. alanine-glyoxylate transaminase (irreversible), (peroxisomal) (EC 2.6.1.44), encoded by HGNC:341.
- L-asparagine + H2O -> L-aspartate(1-) + ammonium in the mitochondrion. L-asparaginase (mitochondrial) (EC 3.5.1.1, 3.5.1.38, 3.5.5.4), encoded by HGNC:16448.
- acetyl-CoA(4-) + L-aspartate(1-) -> N-acetyl-L-aspartate(2-) + coenzyme A(4-) + H+ in the mitochondrion. aspartate N-acetyltransferase, mitochondrial (EC 2.3.1.17), no gene assigned.
- 2-oxoglutarate(2-) + L-aspartate(1-) <-> L-glutamate(1-) + oxaloacetate(2-) in the mitochondrion. aspartate transaminase (EC 2.6.1.1), encoded by HGNC:4433.
- N-acetyl-L-aspartate(2-) + H2O -> acetate + L-aspartate(1-) in the cytoplasm. N-Acetyl-L-aspartate amidohydrolase (EC 3.5.1.14, 3.5.1.15), encoded by HGNC:24104 or HGNC:756.
- 2-oxoglutarate(2-) + L-aspartate(1-) <-> L-glutamate(1-) + oxaloacetate(2-) in the cytoplasm. aspartate transaminase (EC 2.6.1.1), encoded by HGNC:4432.
- 2-oxoglutarate(2-) + L-alanine <-> L-glutamate(1-) + pyruvate in the cytoplasm. L-alanine transaminase (EC 2.6.1.2), encoded by HGNC:18062 or HGNC:4552.
- 2-oxoglutaramate + H2O -> 2-oxoglutarate(2-) + ammonium in the cytoplasm. 2-Oxoglutaramate amidohydrolase Glutamate metabolism EC:3.5.1.3 (EC 3.5.1.111), encoded by HGNC:29878.

Genes: HGNC:14404, HGNC:14412, HGNC:341, HGNC:18062, HGNC:4552, HGNC:16448, HGNC:4432, HGNC:4433, HGNC:24104, HGNC:756, HGNC:29878